# Phenylalanine, tyrosine and tryptophan biosynthesis - Exiguobacterium sp. AT1b
KEGG pathway eat00400
Organism: Exiguobacterium sp. AT1b (Prokaryotes > Bacteria > Bacilli > Exiguobacterium)
The steps and any description are KEGG's general ones. This genome's genes are matched to them by orthology.
Class: Metabolism > Amino acid metabolism

Shikimate pathway, phosphoenolpyruvate + erythrose-4P => chorismate (module M00022, complete in this genome)
1) Phosphoenolpyruvate + D-Erythrose 4-phosphate => 2-Dehydro-3-deoxy-D-arabino-heptonate 7-phosphate. Phosphoenolpyruvate + D-Erythrose 4-phosphate + H2O <=> 2-Dehydro-3-deoxy-D-arabino-heptonate 7-phosphate + Orthophosphate (R01826, EC 2.5.1.54). Catalysed by 3-deoxy-7-phosphoheptulonate synthase / chorismate mutase: EAT1b_0700.
2) 2-Dehydro-3-deoxy-D-arabino-heptonate 7-phosphate => 3-Dehydroquinate. 2-Dehydro-3-deoxy-D-arabino-heptonate 7-phosphate <=> 3-Dehydroquinate + Orthophosphate (R03083, EC 4.2.3.4). Catalysed by 3-dehydroquinate synthase: EAT1b_2999.
3) 3-Dehydroquinate <=> 3-Dehydroshikimate. 3-Dehydroquinate <=> 3-Dehydroshikimate + H2O (R03084, EC 4.2.1.10). Catalysed by 3-dehydroquinate dehydratase II: EAT1b_0528.
4) 3-Dehydroshikimate <=> Shikimate. Shikimate + NADP+ <=> 3-Dehydroshikimate + NADPH + H+ (R02413, EC 1.1.1.25). Catalysed by shikimate dehydrogenase: EAT1b_2517.
5) Shikimate => Shikimate 3-phosphate. ATP + Shikimate <=> ADP + Shikimate 3-phosphate (R02412, EC 2.7.1.71). Catalysed by shikimate kinase: EAT1b_0538.
6) Shikimate 3-phosphate <=> 5-O-(1-Carboxyvinyl)-3-phosphoshikimate. Phosphoenolpyruvate + Shikimate 3-phosphate <=> Orthophosphate + 5-O-(1-Carboxyvinyl)-3-phosphoshikimate (R03460, EC 2.5.1.19). Catalysed by 3-phosphoshikimate 1-carboxyvinyltransferase: EAT1b_3000.
7) 5-O-(1-Carboxyvinyl)-3-phosphoshikimate => Chorismate. 5-O-(1-Carboxyvinyl)-3-phosphoshikimate <=> Chorismate + Orthophosphate (R01714, EC 4.2.3.5). Catalysed by chorismate synthase: EAT1b_2998.

Tryptophan biosynthesis, chorismate => tryptophan (module M00023, complete in this genome)
1) Chorismate => Anthranilate. Chorismate + Ammonia <=> Anthranilate + Pyruvate + H2O (R00985, EC 4.1.3.27). Catalysed by anthranilate synthase component I: EAT1b_1116; anthranilate synthase component II: EAT1b_1117. Alternatively: Chorismate + L-Glutamine <=> Anthranilate + Pyruvate + L-Glutamate (R00986, EC 4.1.3.27). Catalysed by anthranilate synthase component I: EAT1b_1116; anthranilate synthase component II: EAT1b_1117.
2) Anthranilate <=> N-(5-Phospho-D-ribosyl)anthranilate. N-(5-Phospho-D-ribosyl)anthranilate + Diphosphate <=> Anthranilate + 5-Phospho-alpha-D-ribose 1-diphosphate (R01073, EC 2.4.2.18). Catalysed by anthranilate phosphoribosyltransferase: EAT1b_1453.
3) N-(5-Phospho-D-ribosyl)anthranilate <=> 1-(2-Carboxyphenylamino)-1-deoxy-D-ribulose 5-phosphate (R03509, EC 5.3.1.24). Catalysed by phosphoribosylanthranilate isomerase: EAT1b_1451.
4) 1-(2-Carboxyphenylamino)-1-deoxy-D-ribulose 5-phosphate <=> Indoleglycerol phosphate. 1-(2-Carboxyphenylamino)-1-deoxy-D-ribulose 5-phosphate <=> Indoleglycerol phosphate + CO2 + H2O (R03508, EC 4.1.1.48). Catalysed by indole-3-glycerol phosphate synthase: EAT1b_1452.
5) Indoleglycerol phosphate <=> L-Tryptophan. L-Serine + Indoleglycerol phosphate <=> L-Tryptophan + D-Glyceraldehyde 3-phosphate + H2O (R02722, EC 4.2.1.20). Catalysed by tryptophan synthase alpha chain: EAT1b_1449; tryptophan synthase beta chain: EAT1b_1450.

Further reactions
Chorismate <=> Prephenate (R01715, EC 5.4.99.5). Catalysed by 3-deoxy-7-phosphoheptulonate synthase / chorismate mutase: EAT1b_0700.
Phenylpyruvate <=> L-Phenylalanine. L-Phenylalanine + 2-Oxoglutarate <=> Phenylpyruvate + L-Glutamate (R00694, EC 2.6.1.1, 2.6.1.9). Catalysed by aspartate aminotransferase: EAT1b_3021; histidinol-phosphate aminotransferase: EAT1b_0084, EAT1b_0093.
3-(4-Hydroxyphenyl)pyruvate <=> L-Tyrosine. L-Tyrosine + 2-Oxoglutarate <=> 3-(4-Hydroxyphenyl)pyruvate + L-Glutamate (R00734, EC 2.6.1.1, 2.6.1.9). Catalysed by aspartate aminotransferase: EAT1b_3021; histidinol-phosphate aminotransferase: EAT1b_0084, EAT1b_0093.
Indoleglycerol phosphate <=> Indole. Indoleglycerol phosphate <=> Indole + D-Glyceraldehyde 3-phosphate (R02340, EC 4.2.1.20). Catalysed by tryptophan synthase alpha chain: EAT1b_1449; tryptophan synthase beta chain: EAT1b_1450.
Indole => L-Tryptophan. L-Serine + Indole <=> L-Tryptophan + H2O (R00674, EC 4.2.1.20). Catalysed by tryptophan synthase alpha chain: EAT1b_1449; tryptophan synthase beta chain: EAT1b_1450.
L-Phenylalanine => L-Tyrosine. Tetrahydrobiopterin + L-Phenylalanine + Oxygen <=> Dihydrobiopterin + L-Tyrosine + H2O (R01795, EC 1.14.16.1). Catalysed by phenylalanine-4-hydroxylase: EAT1b_2009.

Modules complete in this genome
Shikimate pathway, phosphoenolpyruvate + erythrose-4P => chorismate (M00022)
Tryptophan biosynthesis, chorismate => tryptophan (M00023)
